1886.0 (lanl/friendlyNets): biotin biosynthesis I
Organism: Streptomyces albidoflavus
6 reactions and 5 genes.
The model file names no subsystems; reactions are grouped by the subsystem or pathway that their identifiers have in BiGG, VMH, KEGG or MetaCyc, so a group may be only a fragment of its pathway.

1. RXN-11482 (rxn21863_c0), EC 1.3.1.10
   Enoylpimeloyl-ACP-methyl-esters + NADPH + H+ ⇌ O-[S-(6-methoxycarbonylhexanoyl)pantetheine-4'-phosphoryl]-L-serine(1-) residue + NADP  (cytosol)
   Genes: QXQ24033.1

2. RXN-11478 (rxn21859_c0), EC 1.3.1.10
   Enoylglutaryl-ACP-methyl-esters + NADPH + H+ ⇌ Glutaryl-ACP-methyl-esters + NADP  (cytosol)
   Genes: QXQ24033.1

3. 3-oxo-glutaryl-[acp] methyl ester synthase (rxn47768_c0)
   Malonyl-acp-methyl-ester + Malonyl-acyl-carrierprotein- ⇌ CO2 + ACP + 3-Ketoglutaryl-ACP-methyl-ester  (cytosol)
   Genes: QXQ24513.1

4. 3-oxo-glutaryl-[acp] methyl ester reductase (rxn21857_c0), EC 1.1.1.100
   3-Ketoglutaryl-ACP-methyl-ester + NADPH + H+ ⇌ 3-Hydroxyglutaryl-ACP-methyl-ester + NADP  (cytosol)
   Genes: QXQ24034.1

5. 3-oxo-pimeloyl-[acp] methyl ester reductase (rxn21861_c0), EC 1.1.1.100
   3-Ketopimeloyl-ACP-methyl-esters + NADPH + H+ ⇌ 3-hydroxypimeloyl-ACP-methyl-esters + NADP  (cytosol)
   Genes: QXQ27003.1 or QXQ24034.1

6. biotin synthase (rxn17731_c0), EC 2.8.1.6
   2 S-Adenosyl-L-methionine + L-Cysteine + Dethiobiotin → L-Alanine + 2 L-Methionine + BIOT + 2 5'-Deoxyadenosine  (cytosol)
   Genes: QXQ23527.1

Genes: QXQ24034.1, QXQ24033.1, QXQ24513.1, QXQ27003.1, QXQ23527.1